A KEGG organism pathway
Organism: Calothrix sp. 336/3 (Prokaryotes > Bacteria > Cyanobacteriota > Calothrix)
Projected from a reference pathway through KEGG orthologs, so not all of it need apply to this organism.

[Reaction sequence 1]
Step 1: L-Aspartate => 4-Phospho-L-aspartate. ATP + L-Aspartate <=> ADP + 4-Phospho-L-aspartate (R00480, EC 2.7.2.4). Catalysed by aspartate kinase: IJ00_05735.
Step 2: 4-Phospho-L-aspartate => L-Aspartate 4-semialdehyde. L-Aspartate 4-semialdehyde + Orthophosphate + NADP+ <=> 4-Phospho-L-aspartate + NADPH + H+ (R02291, EC 1.2.1.11). Catalysed by aspartate-semialdehyde dehydrogenase: IJ00_11630.
Step 3: L-Aspartate 4-semialdehyde <=> L-Homoserine. L-Homoserine + NAD+ <=> L-Aspartate 4-semialdehyde + NADH + H+ (R01773, EC 1.1.1.3). Catalysed by homoserine dehydrogenase: IJ00_25575. Alternatively: L-Homoserine + NADP+ <=> L-Aspartate 4-semialdehyde + NADPH + H+ (R01775, EC 1.1.1.3). Catalysed by homoserine dehydrogenase: IJ00_25575.
Step 4: L-Homoserine => O-Phospho-L-homoserine. ATP + L-Homoserine <=> ADP + O-Phospho-L-homoserine (R01771, EC 2.7.1.39). Catalysed by homoserine kinase: IJ00_20525.
Step 5: O-Phospho-L-homoserine => L-Threonine. O-Phospho-L-homoserine + H2O <=> L-Threonine + Orthophosphate (R01466, EC 4.2.3.1). Catalysed by threonine synthase: IJ00_02660, IJ00_05375.

[Reaction sequence 2]
Step 1: Glycine + Lipoylprotein <=> [Protein]-S8-aminomethyldihydrolipoyllysine + CO2 (R03425, EC 1.4.4.2). Catalysed by glycine cleavage system P protein (glycine dehydrogenase): IJ00_07455.
Step 2: [Protein]-S8-aminomethyldihydrolipoyllysine + Tetrahydrofolate <=> Dihydrolipoylprotein + 5,10-Methylenetetrahydrofolate + Ammonia (R04125, EC 2.1.2.10). Catalysed by glycine cleavage system T protein (aminomethyltransferase): IJ00_07445.
Step 3: Dihydrolipoylprotein => Lipoylprotein. Dihydrolipoylprotein + NAD+ <=> Lipoylprotein + NADH + H+ (R03815, EC 1.8.1.4). Catalysed by dihydrolipoyl dehydrogenase: IJ00_25475.
Step 4: From the substrate of step 2: Glycine + Tetrahydrofolate => Ammonia + 5,10-Methylenetetrahydrofolate. Glycine + Tetrahydrofolate + NAD+ <=> 5,10-Methylenetetrahydrofolate + Ammonia + CO2 + NADH + H+ (R01221, EC 1.4.1.27). Catalysed by glycine cleavage system P protein (glycine dehydrogenase): IJ00_07455; dihydrolipoyl dehydrogenase: IJ00_25475; glycine cleavage system T protein (aminomethyltransferase): IJ00_07445; glycine cleavage system H protein: IJ00_07450.

[Reaction sequence 3 (genes listed for only part of it)]
Step 1: 3-Phospho-D-glycerate <=> 3-Phosphonooxypyruvate. 3-Phospho-D-glycerate + NAD+ <=> 3-Phosphonooxypyruvate + NADH + H+ (R01513, EC 1.1.1.95). Catalysed by D-3-phosphoglycerate dehydrogenase / 2-oxoglutarate reductase: IJ00_06865.
Step 2: 3-Phosphonooxypyruvate <=> O-Phospho-L-serine. O-Phospho-L-serine + 2-Oxoglutarate <=> 3-Phosphonooxypyruvate + L-Glutamate (R04173, EC 2.6.1.52). Catalysed by phosphoserine aminotransferase: IJ00_05050.
Step 3: O-Phospho-L-serine => L-Serine. Reaction R00582. No gene is listed for this step.

[Further reactions]
  L-Aspartate 4-semialdehyde => L-2,4-Diaminobutanoate. L-Glutamate + L-Aspartate 4-semialdehyde <=> 2-Oxoglutarate + L-2,4-Diaminobutanoate (R06977, EC 2.6.1.76). Catalysed by diaminobutyrate-2-oxoglutarate transaminase: IJ00_10290.
  Glycine <=> L-Serine. 5,10-Methylenetetrahydrofolate + Glycine + H2O <=> Tetrahydrofolate + L-Serine (R00945, EC 2.1.2.1). Catalysed by glycine hydroxymethyltransferase: glyA (IJ00_17045).
  L-Serine => Pyruvate. L-Serine <=> Pyruvate + Ammonia (R00220, EC 4.3.1.19). Catalysed by threonine dehydratase: IJ00_23890.
  L-Threonine <=> Glycine. L-Threonine <=> Glycine + Acetaldehyde (R00751, EC 4.1.2.48). Catalysed by threonine aldolase: IJ00_08785.
  Glycine <=> Glyoxylate. Glycine + 2-Oxoglutarate <=> Glyoxylate + L-Glutamate (R00372, EC 2.6.1.44). Catalysed by alanine-glyoxylate transaminase / serine-glyoxylate transaminase / serine-pyruvate transaminase: IJ00_23560.
  Glycine <=> L-Allothreonine. L-Allothreonine <=> Glycine + Acetaldehyde (R06171, EC 4.1.2.48). Catalysed by threonine aldolase: IJ00_08785.
  L-Allothreonine => L-2-Amino-3-oxobutanoic acid. L-Allothreonine + NADP+ <=> L-2-Amino-3-oxobutanoic acid + NADPH + H+ (R10851, EC 1.1.1.381). Catalysed by 3-hydroxy acid dehydrogenase / malonic semialdehyde reductase: IJ00_20940.
  L-Threonine => 2-Oxobutanoate. L-Threonine <=> 2-Oxobutanoate + Ammonia (R00996, EC 4.3.1.19). Catalysed by threonine dehydratase: IJ00_23890.
  L-Serine <=> Hydroxypyruvate. L-Serine + Pyruvate <=> Hydroxypyruvate + L-Alanine (R00585, EC 2.6.1.51). Catalysed by alanine-glyoxylate transaminase / serine-glyoxylate transaminase / serine-pyruvate transaminase: IJ00_23560.
  L-Serine <=> Glycine. L-Serine + Glyoxylate <=> Hydroxypyruvate + Glycine (R00588, EC 2.6.1.45). Catalysed by alanine-glyoxylate transaminase / serine-glyoxylate transaminase / serine-pyruvate transaminase: IJ00_23560.
  L-Serine => Phosphatidylserine. CDP-diacylglycerol + L-Serine <=> CMP + Phosphatidylserine (R01800, EC 2.7.8.8). Catalysed by CDP-diacylglycerol---serine O-phosphatidyltransferase: IJ00_05590.
  L-Serine => L-Tryptophan. L-Serine + Indoleglycerol phosphate <=> L-Tryptophan + D-Glyceraldehyde 3-phosphate + H2O (R02722, EC 4.2.1.20). Catalysed by tryptophan synthase alpha chain: IJ00_25100; tryptophan synthase beta chain: IJ00_04410.
  D-Glycerate => 3-Phospho-D-glycerate. ATP + D-Glycerate <=> ADP + 3-Phospho-D-glycerate (R01514, EC 2.7.1.31). Catalysed by D-glycerate 3-kinase: IJ00_23440.
  2-Phospho-D-glycerate <=> 3-Phospho-D-glycerate (R01518, EC 5.4.2.12). Catalysed by 2,3-bisphosphoglycerate-independent phosphoglycerate mutase: IJ00_23220.

Name of this pathway: Glycine, serine and threonine metabolism - Calothrix sp. 336/3
KEGG pathway calh00260
Class: Metabolism > Amino acid metabolism

[Modules complete in this genome]
  Threonine biosynthesis, aspartate => homoserine => threonine (M00018)
  Glycine cleavage system (M00621)
